One subsystem of Path2Models BMID000000142484, a genome-scale metabolic model of Chlamydia trachomatis D/SotonD5: 1 reaction and 4 genes.
The model assigns no subsystems; reactions are grouped by the KEGG pathway of their KEGG reaction, so a group may be only a fragment of its pathway. Arrows are two-way because the pipeline did not curate directions.

reaction | equation | compartment | EC | gene rule | PMID
Acetyl-CoA:carbon-dioxide ligase (ADP-forming) | H(+) + malonyl-CoA(5-) + ADP + phosphate <=> acetyl-CoA(4-) + ATP + bicarbonate | intracellular | 6.4.1.2 | SOTOND5_00125 or SOTOND5_00126 or SOTOND5_00274 or SOTOND5_00302 | -

Subsystem: Tetracycline biosynthesis